A KEGG organism pathway
Organism: Bacillus sp. DU-106 (Prokaryotes > Bacteria > Bacilli > Bacillus)
Derived from the reference map by orthology, which does not show that the pathway is active here.
Only part of this genome's gene assignments is listed here.

[Reaction sequence 1]
1. L-Serine => O-Acetyl-L-serine. L-Serine + Acetyl-CoA <=> O-Acetyl-L-serine + CoA (R00586, EC 2.3.1.30). Catalysed by serine O-acetyltransferase: cysE (C3Y97_00565).
2. O-Acetyl-L-serine + Hydrogen sulfide => L-Cysteine. O-Acetyl-L-serine + Hydrogen sulfide <=> L-Cysteine + Acetate (R00897, EC 2.5.1.47). Catalysed by cysteine synthase: cysK (C3Y97_00390), cysK (C3Y97_09090).

[Reaction sequence 2]
1. Acetyl-CoA <=> Acetyl phosphate. Acetyl-CoA + Orthophosphate <=> CoA + Acetyl phosphate (R00230, EC 2.3.1.8). Catalysed by phosphate acetyltransferase: pta (C3Y97_27870).
2. Acetyl phosphate <=> Acetate. ATP + Acetate <=> ADP + Acetyl phosphate (R00315, EC 2.7.2.1). Catalysed by acetate kinase: C3Y97_24075.

[Reaction sequence 3 (genes listed for only part of it)]
1. Glycine + Lipoylprotein => [Protein]-S8-aminomethyldihydrolipoyllysine + CO2. Reaction R03425.
2. [Protein]-S8-aminomethyldihydrolipoyllysine + Tetrahydrofolate <=> Dihydrolipoylprotein + 5,10-Methylenetetrahydrofolate + Ammonia (R04125, EC 2.1.2.10). Catalysed by glycine cleavage system T protein (aminomethyltransferase): gcvT (C3Y97_21940).
3. Dihydrolipoylprotein => Lipoylprotein. Dihydrolipoylprotein + NAD+ <=> Lipoylprotein + NADH + H+ (R03815, EC 1.8.1.4). Catalysed by dihydrolipoyl dehydrogenase: lpdA (C3Y97_13805), lpdA (C3Y97_20580), lpdA (C3Y97_21595).
4. From the substrate of step 2: Glycine + Tetrahydrofolate => Ammonia + 5,10-Methylenetetrahydrofolate. Glycine + Tetrahydrofolate + NAD+ <=> 5,10-Methylenetetrahydrofolate + Ammonia + CO2 + NADH + H+ (R01221, EC 1.4.1.27). Catalysed by dihydrolipoyl dehydrogenase: lpdA; glycine cleavage system T protein (aminomethyltransferase): gcvT; glycine cleavage system H protein: gcvH (C3Y97_25975).

[Reaction sequence 4 (genes listed for only part of it)]
1. beta-D-Glucose 6-phosphate => D-Glucono-1,5-lactone 6-phosphate. Reaction R02736 or R10907.
2. D-Glucono-1,5-lactone 6-phosphate => 6-Phospho-D-gluconate. Reaction R02035.
3. 6-Phospho-D-gluconate => D-Ribulose 5-phosphate. 6-Phospho-D-gluconate + NADP+ <=> D-Ribulose 5-phosphate + CO2 + NADPH + H+ (R01528, EC 1.1.1.44). Catalysed by 6-phosphogluconate dehydrogenase: gnd (C3Y97_11130), gnd (C3Y97_17080). Alternatively: 6-Phospho-D-gluconate + NAD+ <=> D-Ribulose 5-phosphate + CO2 + NADH + H+ (R10221, EC 1.1.1.343). Catalysed by 6-phosphogluconate dehydrogenase: gnd.

[Further reactions]
Fumarate <=> (S)-Malate. (S)-Malate <=> Fumarate + H2O (R01082, EC 4.2.1.2). Catalysed by fumarate hydratase, class II: fumC (C3Y97_08800).
3-Phospho-D-glycerate <=> 3-Phospho-D-glyceroyl phosphate. ATP + 3-Phospho-D-glycerate <=> ADP + 3-Phospho-D-glyceroyl phosphate (R01512, EC 2.7.2.3). Catalysed by phosphoglycerate kinase: pgk (C3Y97_26565).
3-Phospho-D-glyceroyl phosphate <=> D-Glyceraldehyde 3-phosphate. D-Glyceraldehyde 3-phosphate + Orthophosphate + NAD+ <=> 3-Phospho-D-glyceroyl phosphate + NADH + H+ (R01061, EC 1.2.1.12). Catalysed by glyceraldehyde 3-phosphate dehydrogenase (phosphorylating): gap (C3Y97_26570).
D-Fructose 1,6-bisphosphate => D-Fructose 6-phosphate. D-Fructose 1,6-bisphosphate + H2O <=> D-Fructose 6-phosphate + Orthophosphate (R00762, EC 3.1.3.11). Catalysed by fructose-1,6-bisphosphatase II: glpX (C3Y97_25825), glpX (C3Y97_27605).
Pyruvate => Oxaloacetate. ATP + Pyruvate + HCO3- <=> ADP + Orthophosphate + Oxaloacetate (R00344, EC 6.4.1.1). Catalysed by pyruvate carboxylase: pyc (C3Y97_20460).
D-Fructose 6-phosphate => D-Fructose 1,6-bisphosphate. ATP + D-Fructose 6-phosphate <=> ADP + D-Fructose 1,6-bisphosphate (R00756, EC 2.7.1.11). Catalysed by 6-phosphofructokinase 1: pfkA (C3Y97_23870).
3-Oxopropanoate => Acetyl-CoA. 3-Oxopropanoate + CoA + NAD+ <=> Acetyl-CoA + CO2 + NADH + H+ (R00705, EC 1.2.1.18, 1.2.1.27). Catalysed by malonate-semialdehyde dehydrogenase (acetylating) / methylmalonate-semialdehyde dehydrogenase: mmsA (C3Y97_11475).
3-Oxopropanoate => Acetyl-CoA. 3-Oxopropanoate + CoA + NADP+ <=> Acetyl-CoA + CO2 + NADPH + H+ (R00706, EC 1.2.1.18). Catalysed by malonate-semialdehyde dehydrogenase (acetylating) / methylmalonate-semialdehyde dehydrogenase: mmsA.
Oxaloacetate => Phosphoenolpyruvate. ATP + Oxaloacetate <=> ADP + Phosphoenolpyruvate + CO2 (R00341, EC 4.1.1.49). Catalysed by phosphoenolpyruvate carboxykinase (ATP): pckA (C3Y97_24745).
Pyruvate => Acetyl-CoA. Pyruvate + CoA + NAD+ <=> Acetyl-CoA + CO2 + NADH + H+ (R00209, EC 1.2.1.104). Catalysed by dihydrolipoyl dehydrogenase: lpdA.
2-Oxoglutarate => Succinyl-CoA. 2-Oxoglutarate + CoA + NAD+ <=> Succinyl-CoA + CO2 + NADH + H+ (R08549, EC 1.2.1.105). Catalysed by dihydrolipoyl dehydrogenase: lpdA.
Formamide => Formate + Ammonia. Formamide + H2O <=> Formate + Ammonia (R00524, EC 3.5.1.49). Catalysed by formamidase: amiF (C3Y97_20420).

[Other genes on the map]
prpB (C3Y97_11460): methylisocitrate lyase [K03417; EC 4.1.3.30]

The pathway described above: Carbon metabolism - Bacillus sp. DU-106
KEGG pathway bacd01200
Class: Pathway map

[Modules complete in this genome]
Cysteine biosynthesis, serine => cysteine (M00021)
Citrate cycle, second carbon oxidation, 2-oxoglutarate => oxaloacetate (M00011)
Phosphate acetyltransferase-acetate kinase pathway, acetyl-CoA => acetate (M00579)
Methylcitrate cycle (M00982)
